A KEGG organism pathway
Organism: Helicobacter pylori HUP-B14 (Prokaryotes > Bacteria > Campylobacterota > Helicobacter)
Projected from a reference pathway through KEGG orthologs, so not all of it need apply to this organism.

## Reactions
- Malonyl-CoA + Acyl-carrier protein => Malonyl-[acyl-carrier protein]. Malonyl-CoA + Acyl-carrier protein <=> CoA + Malonyl-[acyl-carrier protein] (R01626, EC 2.3.1.39). Catalysed by [acyl-carrier-protein] S-malonyltransferase: HPB14_00440.
- Apo-[acyl-carrier protein] => Acyl-carrier protein. CoA + Apo-[acyl-carrier protein] <=> Adenosine 3',5'-bisphosphate + Acyl-carrier protein (R01625, EC 2.7.8.7). Catalysed by holo-[acyl-carrier protein] synthase: acpS (HPB14_02625).

## Other genes on the map
- acpP (HPB14_03890): acyl carrier protein [K02078]

Name of this pathway: Mycolic acid biosynthesis - Helicobacter pylori HUP-B14
KEGG pathway hcn00074
Class: Metabolism > Lipid metabolism
